Alanine, aspartate and glutamate metabolism in Riemerella anatipestifer RA-CH-2
Subsystem of Path2Models BMID000000142173, a genome-scale metabolic model of Riemerella anatipestifer RA-CH-2. It holds 24 reactions and 20 genes.
The model assigns no subsystems; reactions are grouped by the KEGG pathway of their KEGG reaction, so a group may be only a fragment of its pathway. Arrows are two-way because the pipeline did not curate directions.

reaction | equation | compartment | EC | gene rule | PMID
MNXR55597_i: 5-phosphoribosylamine:diphosphate phospho-alpha-D-ribosyltransferase (glutamate-amidating) | H2O + L-glutamine zwitterion + 5-phosphoribosyl diphosphate <-> diphosphate(3-) + 5-phosphonato-D-ribosylaminium(1-) + L-glutamate | intracellular | 2.4.2.14 | G148_1377 | -
MNXR33037_i: hydrogen-carbonate:L-glutamine amido-ligase (ADP-forming, carbamate-phosphorylating) | H2O + 2 ATP + L-glutamine zwitterion + bicarbonate <-> 2 H(+) + carbamoyl phosphate(2-) + 2 ADP + L-glutamate + phosphate | intracellular | 6.3.5.5 | G148_1173 or G148_1176 | -
MNXR856_i: carbamoyl-phosphate:L-aspartate carbamoyltransferase | H(+) + N-carbamoyl-L-aspartate(2-) + phosphate <-> carbamoyl phosphate(2-) + L-aspartate(1-) | intracellular | 2.1.3.2 | G148_1172 | -
MNXR54990_i: IMP:L-aspartate ligase (GDP-forming) | H(+) + IMP(2-) + L-aspartate(1-) + GTP <-> 2 H(+) + GDP(2-) + N(6)-(1,2-dicarboxylatoethyl)-AMP(4-) + phosphate | intracellular | 6.3.4.4 | G148_1372 | -
MNXR514_i: N6-(1,2-dicarboxyethyl)AMP AMP-lyase (fumarate-forming) | AMP + fumarate(2-) <-> N(6)-(1,2-dicarboxylatoethyl)-AMP(4-) | intracellular | 4.3.2.2 | G148_1231 | -
MNXR33036_i: L-aspartate:L-glutamine amido-ligase (AMP-forming) | H2O + ATP + L-glutamine zwitterion + L-aspartate(1-) <-> H(+) + diphosphate(3-) + AMP + L-asparagine zwitterion + L-glutamate | intracellular | 6.3.5.4 | G148_0870 or G148_0874 or G148_1434 or G148_1171 | -
MNXR842_i: L-Asparagine amidohydrolase | NH4(+) + L-aspartate(1-) <-> L-asparagine zwitterion + H2O | intracellular | 3.5.1.1, 3.5.1.38, 3.5.5.4 | G148_1171 or G148_0870 or G148_0874 or G148_1434 | -
MNXR844_i: L-aspartate:ammonia ligase (AMP-forming) | H(+) + diphosphate(3-) + AMP + L-asparagine zwitterion <-> NH4(+) + ATP + L-aspartate(1-) | intracellular | 6.3.1.1, 6.3.5.4 | G148_0870 or G148_0874 or G148_1171 or G148_1434 | -
MNXR32641_i: L-Aspartate:2-oxoglutarate aminotransferase | oxaloacetate + L-glutamate <-> 2-oxoglutarate + L-aspartate(1-) | intracellular | 2.6.1.1 | G148_0484 or G148_0937 or G148_1520 | -
MNXR33333_i: L-Glutamate:NADP+ oxidoreductase (deaminating) | H2O + NADP(+) + L-glutamate <-> H(+) + NH4(+) + 2-oxoglutarate + NADPH | intracellular | 1.4.1.13, 1.4.1.2, 1.4.1.3, 1.4.1.4 | G148_0795 or G148_0484 or G148_0937 or G148_1520 | -
MNXR32818_i: L-glutamate:NAD+ oxidoreductase (deaminating) | H2O + NAD(+) + L-glutamate <-> H(+) + NADH(2-) + NH4(+) + 2-oxoglutarate | intracellular | 1.4.1.2, 1.4.1.3, 1.4.1.4 | G148_0795 or G148_0484 or G148_0937 or G148_1520 | -
MNXR31608_i: L-glutamate:NAD+ oxidoreductase (transaminating) | H(+) + NADH(2-) + 2-oxoglutarate + L-glutamine zwitterion <-> NAD(+) + 2 L-glutamate | intracellular | 1.4.1.14 | G148_0484 or G148_0795 or G148_0937 or G148_1520 or G148_0870 or G148_0874 or G148_1434 | -
MNXR32767_i: L-Glutamate:ammonia ligase (ADP-forming) | H(+) + L-glutamine zwitterion + ADP + phosphate <-> NH4(+) + ATP + L-glutamate | intracellular | 6.3.1.2 | G148_0327 | -
MNXR32068_i: (S)-1-pyrroline-5-carboxylate:NAD+ oxidoreductase | 2 H2O + (S)-1-pyrroline-5-carboxylate + NAD(+) <-> H(+) + NADH(2-) + L-glutamate | intracellular | 1.5.1.-, 1.5.1.12 | G148_0923 | -
MNXR32829_i: (S)-1-pyrroline-5-carboxylate:NADP+ oxidoreductase | 2 H2O + (S)-1-pyrroline-5-carboxylate + NADP(+) <-> H(+) + NADPH + L-glutamate | intracellular | 1.5.1.12 | G148_0923 | -
MNXR37162_i: L-glutamine:D-fructose-6-phosphate isomerase (deaminating) | L-glutamine zwitterion + beta-D-fructofuranose 6-phosphate(2-) <-> 2-ammonio-2-deoxy-D-glucopyranose 6-phosphate(1-) + L-glutamate | intracellular | 2.6.1.16 | G148_1944 or G148_1611 | -
MNXR32746_i: L-Glutamine amidohydrolase | H2O + L-glutamine zwitterion <-> NH4(+) + L-glutamate | intracellular | 1.4.1.13, 1.4.7.1, 3.5.1.2, 3.5.1.38, 4.3.3.6, 6.3.5.4, 6.3.5.5 | G148_0327 | -
MNXR31609_i: L-Glutamate:NADP+ oxidoreductase (transaminating) | H(+) + 2-oxoglutarate + L-glutamine zwitterion + NADPH <-> NADP(+) + 2 L-glutamate | intracellular | 1.4.1.13 | G148_0484 or G148_0795 or G148_0937 or G148_1520 or G148_0870 or G148_0874 or G148_1434 | -
MNXR32635_i: L-Alanine:2-oxoglutarate aminotransferase | pyruvate + L-glutamate <-> 2-oxoglutarate + L-alanine zwitterion | intracellular | 2.6.1.2 | G148_1675 or G148_0484 or G148_0937 or G148_1520 | -
MNXR621_i: L-Alanine:NAD+ oxidoreductase (deaminating) | H2O + L-alanine zwitterion + NAD(+) <-> H(+) + NADH(2-) + NH4(+) + pyruvate | intracellular | 1.4.1.1 | G148_1675 | -
MNXR4909_i: Succinate-semialdehyde:NAD+ oxidoreductase | 2 H(+) + NADH(2-) + succinate(2-) <-> 4-oxobutanoate + H2O + NAD(+) | intracellular | 1.2.1.16, 1.2.1.24 | G148_0640 | -
MNXR4910_i: Succinate-semialdehyde:NADP+ oxidoreductase | 2 H(+) + succinate(2-) + NADPH <-> 4-oxobutanoate + H2O + NADP(+) | intracellular | 1.2.1.16, 1.2.1.79 | G148_0640 | -
MNXR574_i: L-Alanine:glyoxylate aminotransferase | pyruvate + glycine <-> L-alanine zwitterion + glyoxylate | intracellular | 2.6.1.44 | G148_1675 | -
MNXR14595_i: L-alanine:oxaloacetate aminotransferase | pyruvate + L-aspartate(1-) <-> L-alanine zwitterion + oxaloacetate | intracellular | 2.6.1.12 | G148_1675 | -

Genes: G148_1377, G148_1231, G148_1372, G148_1173, G148_1176, G148_1172, G148_0870, G148_0874, G148_1434, G148_1171, G148_0484, G148_0937, G148_1520, G148_1675, G148_0640, G148_0795, G148_0327, G148_0923, G148_1944, G148_1611